1496.5992.PATRIC.KEGGprot.bhi (csbl/cdifficile_diet_interactions): Taurine and hypotaurine metabolism
Organism: an organism or community that the file does not name
3 reactions and 5 genes.
The model file names no subsystems; reactions are grouped by the subsystem or pathway that their identifiers have in BiGG, VMH, KEGG or MetaCyc, so a group may be only a fragment of its pathway.
Identifiers like cdf:CD630_15340 are KEGG genes, often of other species, which seem to stand in for this genome's matching genes.

1. (5-L-Glutamyl)-Peptide:Taurine 5-Glutamyltransferase, EC 2.3.2.2
   Taurine + (5-L-Glutamyl)-peptide <-> 5-Glutamyl-taurine + Peptide  (cytosol)
   Genes: cdf:CD630_15340

2. Acetyl-Coa:Phosphate Acetyltransferase, EC 2.3.1.8
   Phosphate + Acetyl-CoA <-> Acetylphosphate + CoA  (cytosol)
   Genes: rtg:NCTC13098_06494 or cdc:CD196_2524 or pdc:CDIF630_02124

3. Acetate Kinase (Ec:2.7.2.1), EC 2.7.2.15
   ATP + Acetate <-> ADP + Acetylphosphate  (cytosol)
   Genes: cdf:CD630_11750